One subsystem of SRR9205813.asm1 (Gibbons-Lab/2021_microbiome_course_data), a genome-scale metabolic model of an organism or community that the file does not name: 7 reactions and 5 genes.
The model file names no subsystems; reactions are grouped by the subsystem or pathway that their identifiers have in BiGG, VMH, KEGG or MetaCyc, so a group may be only a fragment of its pathway.

reaction | equation | compartment | EC | gene rule | PMID
Dihydrodipicolinate reductase (NADH) reversible | 2,3-Dihydrodipicolinate + H+ + NADH => NAD+ + 2,3,4,5-Tetrahydrodipicolinate | cytosol | 1.3.1.26 | k141_36_21 | -
L-2,3,4,5-tetrahydrodipicolinate N2-acetyltransferase | Acetyl-CoA + H2O + 2,3,4,5-Tetrahydrodipicolinate <=> CoA + N-Acetyl-L-2-amino-6-oxopimelate | cytosol | 2.3.1.-, 2.3.1.89 | k141_82_132 or k141_82_44 | -
E N-acetyl-L,L-diaminopimelate aminotransferase | L-Glutamate + N-Acetyl-L-2-amino-6-oxopimelate <=> 2-Oxoglutarate + N6-Acetyl-LL-2,6-diaminoheptanedioate | cytosol | 2.6.1.- | k141_38_47 | -
AACT | Acetyl-CoA + 2-Oxoglutarate + H2O + 2 H+ <=> CoA + 2 Hydroxybutane 1 2 4 tricarboxylate C7H7O7 | cytosol | - | k141_43_96 | -
HCITI | 2 Hydroxybutane 1 2 4 tricarboxylate C7H7O7 <=> Homoisocitrate C7H7O7 | cytosol | - | - | -
HICITD | Homoisocitrate C7H7O7 + NAD+ <=> 2 Oxoadipate + CO2 + 3 H+ + NADH | cytosol | - | k141_43_96 | -
N-acetyl-L,L-diaminopimelate deacetylase | H2O + N6-Acetyl-LL-2,6-diaminoheptanedioate <=> LL-2,6-Diaminoheptanedioate + Acetate | cytosol | 3.5.1.47 | - | -

Subsystem: Lysine biosynthesis